AGORA2 Bacteroides vulgatus ERR1203951: Valine, leucine, and isoleucine metabolism
Organism: Bacteroides vulgatus ERR1203951
23 reactions and 11 genes.

reaction | equation | compartment | EC | gene rule | PMID
23DHMPO: (R)-2,3-Dihydroxy-3-methylpentanoate:NADP+ oxidoreductase | (R)-2,3-Dihydroxy-3-methylpentanoate + NADP+ <-> (R)-3-Hydroxy-3-methyl-2-oxopentanoate + H+ + NADPH | cytosol | 1.1.1.86 | ERR1203951.contigs.RAST.CDS.291 | -
2AHBUTI: (S)-2-Aceto-2-hydroxybutanoate isomerase | (S)-2-Aceto-2-hydroxybutanoate <-> (R)-3-Hydroxy-3-methyl-2-oxopentanoate | cytosol | 1.1.1.86, 5.4.99.3 | ERR1203951.contigs.RAST.CDS.291 | -
DHAD1: dihydroxy-acid dehydratase (2,3-dihydroxy-3-methylbutanoate) | (R)-2,3-Dihydroxy-3-methylbutanoate -> 3-methyl-2-oxobutanoate + H2O | cytosol | 4.2.1.9 | ERR1203951.contigs.RAST.CDS.287 | -
3MOBS: 3-methyl-2-oxobutanoate synthase | 3-Carboxy-3-hydroxy-4-methylpentanoate + CoA + H+ <-> 3-methyl-2-oxobutanoate + Acetyl-CoA + H2O | cytosol | 2.3.3.13, 4.1.3.12 | ERR1203951.contigs.RAST.CDS.105 | -
VALTA: Valine Transaminase | 2-Oxoglutarate + L-valine <-> 3-methyl-2-oxobutanoate + L-glutamate | cytosol | 2.6.1.42, 2.6.1.6 | ERR1203951.contigs.RAST.CDS.3493 | -
ILETA: Isoleucine Transaminase | 2-Oxoglutarate + L-isoleucine <-> 3-methyl-2-oxopentanoate + L-glutamate | cytosol | 2.6.1.42 | ERR1203951.contigs.RAST.CDS.3493 | -
OIVD3: 2-oxoisovalerate dehydrogenase (acylating; 3-methyl-2-oxopentanoate) | 3-methyl-2-oxopentanoate + CoA + NAD+ -> 2-methylbutanoyl-CoA(4-) + CO2 + NADH | cytosol | 1.2.1.25 | - | -
LEUTA: Leucine Transaminase | 2-Oxoglutarate + L-leucine <-> 4-methyl-2-oxopentanoate + L-glutamate | cytosol | 2.6.1.42, 2.6.1.6, 2.6.1.67 | ERR1203951.contigs.RAST.CDS.3493 | -
OIVD1r: 2-oxoisovalerate dehydrogenase (acylating; 4-methyl-2-oxopentaoate) | 4-methyl-2-oxopentanoate + CoA + NAD+ <-> CO2 + Isovaleryl-CoA + NADH | cytosol | 1.2.1.25 | - | -
DHAD2: Dihydroxy-acid dehydratase (2,3-dihydroxy-3-methylpentanoate) | (R)-2,3-Dihydroxy-3-methylpentanoate -> 3-methyl-2-oxopentanoate + H2O | cytosol | 4.2.1.9 | ERR1203951.contigs.RAST.CDS.287 | -
IPMDr: 3-isopropylmalate dehydrogenase (EC 1.1.1.85) | 3-Carboxy-2-hydroxy-4-methylpentanoate + NAD+ <-> 3-Carboxy-4-methyl-2-oxopentanoate + H+ + NADH | cytosol | 1.1.1.85 | ERR1203951.contigs.RAST.CDS.101 | -
OMCDC: 2-Oxo-4-methyl-3-carboxypentanoate decarboxylation | 3-Carboxy-4-methyl-2-oxopentanoate + H+ -> 4-methyl-2-oxopentanoate + CO2 | cytosol | 1.1.1.85 | - | -
IPPMIa: 3-isopropylmalate dehydratase | 3-Carboxy-2-hydroxy-4-methylpentanoate <-> 2-Isopropylmaleate + H2O | cytosol | 4.2.1.33 | ERR1203951.contigs.RAST.CDS.103 or ERR1203951.contigs.RAST.CDS.104 or (ERR1203951.contigs.RAST.CDS.104 and ERR1203951.contigs.RAST.CDS.103) | -
IPPMIb: 2-isopropylmalate hydratase | 2-Isopropylmaleate + H2O <-> 3-Carboxy-3-hydroxy-4-methylpentanoate | cytosol | 4.2.1.33 | ERR1203951.contigs.RAST.CDS.103 or ERR1203951.contigs.RAST.CDS.104 or (ERR1203951.contigs.RAST.CDS.104 and ERR1203951.contigs.RAST.CDS.103) | -
KARA1: ketol-acid reductoisomerase (2,3-dihydroxy-3-methylbutanoate) | (R)-2,3-Dihydroxy-3-methylbutanoate + NADP+ <-> (S)-2-Acetolactate + H+ + NADPH | cytosol | 1.1.1.86 | ERR1203951.contigs.RAST.CDS.291 | -
ACLS_b: 2-Acetolactate pyruvate-lyase (carboxylating) | (S)-2-Acetolactate + Thiamine diphosphate <-> Hydroxy ethyl Thiamin diphosphate + Pyruvate | cytosol | 2.2.1.6 | ERR1203951.contigs.RAST.CDS.288 and ERR1203951.contigs.RAST.CDS.289 | -
ACHBPL: (S)-2-Aceto-2-hydroxybutanoate pyruvate-lyase (carboxylating) | 2-Oxobutanoate + Hydroxy ethyl Thiamin diphosphate <-> (S)-2-Aceto-2-hydroxybutanoate + Thiamine diphosphate | cytosol | 2.2.1.6 | ERR1203951.contigs.RAST.CDS.288 and ERR1203951.contigs.RAST.CDS.289 | -
ACLS_a: pyruvatethiamin diphosphate acetaldehydetransferase | H+ + Pyruvate + Thiamine diphosphate -> CO2 + Hydroxy ethyl Thiamin diphosphate | cytosol | 2.2.1.6 | ERR1203951.contigs.RAST.CDS.288 and ERR1203951.contigs.RAST.CDS.289 | -
ALACI: (S)-2-Acetolactate isomerase | (S)-2-Acetolactate <-> 2-Oxo-3-hydroxyisovalerate | cytosol | 5.4.99.3, 1.1.1.86 | ERR1203951.contigs.RAST.CDS.291 | -
KARA3: ketol-acid reductoisomerase (2,3-dihydroxy-3-methylbutanoate) | (R)-2,3-Dihydroxy-3-methylbutanoate + NADP+ <-> 2-Oxo-3-hydroxyisovalerate + H+ + NADPH | cytosol | 1.1.1.86 | ERR1203951.contigs.RAST.CDS.291 | -
LEUO: Leucine oxidation by gut bacteria | 2 H2O + 3 L-leucine -> CO2 + 2 Isocaproate + Isovalerate, 3-Methylbutanoate + 3 Ammonium | cytosol | - | - | -
MMCD: Methylmalonyl Coenzyme A Decarboxylase | H+ + (S)-methylmalonyl-CoA(5-) -> CO2 + Propanoyl-CoA | cytosol | 4.1.1.9 | ERR1203951.contigs.RAST.CDS.768 or ERR1203951.contigs.RAST.CDS.771 | -
VALO: Valine oxidation by gut bacteria | 4 H2O + 5 L-valine -> CO2 + H+ + 6 Isobutyrate, 2-Methylpropanoate + 5 Ammonium | cytosol | - | - | -